568814.3 (emmamglass/PATHGENN): Peptidoglycan biosynthesis
Organism: Streptococcus suis BM407
7 reactions and 8 genes.
The model file names no subsystems; reactions are grouped by the subsystem or pathway that their identifiers have in BiGG, VMH, KEGG or MetaCyc, so a group may be only a fragment of its pathway.
The model names genes by KEGG entries, such as ssb:SSUBM407_1216. These are probably homologs, not this organism's own genes.

- L-Lysine + UDP-N-acetylmuramoyl-L-alanyl-D-glutamate + ATP => UDP-N-acetylmuramoyl-L-alanyl-D-glutamyl-L-lysine + ADP + Phosphate + H+ in the cytosol. Udp-N-Acetylmuramoyl-L-Alanyl-D-Glutamate:L-Lysine Gamma-Ligase (Adp-Forming) (EC 6.3.2.7), encoded by ssb:SSUBM407_1216.
- UDP-N-acetylmuramoyl-L-alanyl-D-glutamyl-L-lysine + ATP + Ala-Ala <=> UDP-N-acetylmuramoyl-L-alanyl-D-glutamyl-L-lysyl-D-alanyl-D-alanine + ADP + Phosphate + H+ in the cytosol. Udp-N-Acetylmuramoyl-L-Alanyl-D-Glutamyl-L-Lysine:Alanyl-D-Alanine Ligase (Adp-Forming) (EC 6.3.2.10), encoded by halk:CUU95_12670 or slac:SKTS_14590 or ssb:SSUBM407_0607.
- Bactoprenyl diphosphate + H2O => Phosphate + 2 H+ + Undecaprenylphosphate in the cytosol. Undecaprenyl-diphosphate phosphohydrolase (EC 3.6.1.27), encoded by ssb:SSUBM407_1746 or ssb:SSUBM407_1579.
- UDPMurAc(oyl-L-Ala-D-gamma-Glu-L-Lys-D-Ala-D-Ala) + Undecaprenylphosphate <=> MurAc(oyl-L-Ala-D-gamma-Glu-L-Lys-D-Ala-D-Ala)-diphospho- undecaprenol + UMP in the cytosol. Udpmurac(Oyl-L-Ala-D-Gamma-Glu-L-Lys-D-Ala-D-Ala):Undecaprenyl-Phosphate Phospho-N-Acetylmuramoyl-Pentapeptide-Transferase (EC 2.7.8.13), encoded by ssb:SSUBM407_1621.
- Undecaprenylphosphate + UDP-N-acetylmuramoyl-L-alanyl-D-glutamyl-6-carboxy-L-lysyl-D-alanyl- D-alanine <=> Undecaprenyl-diphospho-N-acetylmuramoyl-L-alanyl-D-glutamyl-meso-2-6-diaminopimeloyl-D-alanyl-D-alanine + UMP in the cytosol. Udp-N-Acetylmuramoyl-L-Alanyl-Gamma-D-Glutamyl-Meso-2,6-Diaminopimeloyl-D-Alanyl-D-Alanine:Undecaprenyl-Phosphate Phospho-N-Acetylmuramoyl-Pentapeptide-Transferase (EC 2.7.8.13), encoded by ssb:SSUBM407_1621.
- Undecaprenyl-diphospho-N-acetylmuramoyl-L-alanyl-D-glutamyl-meso-2-6-diaminopimeloyl-D-alanyl-D-alanine + UDP-N-acetylglucosamine <=> Undecaprenyl-diphospho-N-acetylmuramoyl--N-acetylglucosamine-L-ala-D-glu-meso-2-6-diaminopimeloyl-D-ala-D-ala + UDP in the cytosol. Udp-N-Acetyl-D-Glucosamine:Undecaprenyl-Diphospho-N-Acetylmuramoyl-L-Alanyl-Gamma-D-Glutamyl-Meso-2,6-Diaminopimeloyl-D-Alanyl-D-Alanine 4-Beta-N-Acetylglucosaminlytransferase (EC 2.4.1.227), encoded by ssb:SSUBM407_0418.
- UDP-N-acetylglucosamine + MurAc(oyl-L-Ala-D-gamma-Glu-L-Lys-D-Ala-D-Ala)-diphospho- undecaprenol <=> Undecaprenyl-diphospho-N-acetylmuramoyl-(N-acetylglucosamine)-L-alanyl-gamma-D-glutamyl-L-lysyl-D-alanyl-D-alanine + UDP in the cytosol. Udp-N-Acetyl-D-Glucosamine:N-Acetyl-Alpha-D-Muramyl(Oyl-L-Ala-Gamma-D-Glu-L-Lys-D-Ala-D-Ala)-Diphosphoundecaprenol 4-Beta-N-Acetylglucosaminlytransferase (EC 2.4.1.227), encoded by ssb:SSUBM407_0418.